AGORA2 Streptococcus agalactiae GB00865: Transport, extracellular (part 3 of 3)
Organism: Streptococcus agalactiae GB00865
460 reactions and 119 genes.

302. Nicotinic acid transport by proton symport reversible
   H+ [cytosol] + Nicotinate [cytosol] <-> H+ [extracellular space] + Nicotinate [extracellular space]

303. Sodium Proton Antiporter (H:Na Is 1:1)
   H+ [extracellular space] + Sodium [cytosol] <-> H+ [cytosol] + Sodium [extracellular space]
   Genes: (SAG0341_RS117020 or SAG0341_RS115190) or (unknown gene and (SAG0341_RS117020 or SAG0341_RS115190))

304. Transport of Ammonium ion, EC 3.2.1.18
   Ammonium [extracellular space] <-> Ammonium [cytosol]

305. Glucuronate transport in via proton symport Nisoldipine (M5) Glucuronide
   H+ [extracellular space] + Nisoldipine (M5) Glucuronide [extracellular space] -> H+ [cytosol] + Nisoldipine (M5) Glucuronide [cytosol]

306. beta-glucuronidase reaction product export Nisoldipine (M5)
   Nisoldipine (M5) [cytosol] -> Nisoldipine (M5) [extracellular space]

307. Glucuronate transport in via proton symport Norverapamil Glucuronide
   H+ [extracellular space] + Norverapamil Glucuronide [extracellular space] -> H+ [cytosol] + Norverapamil Glucuronide [cytosol]

308. beta-glucuronidase reaction product export Norverapamil
   Norverapamil [cytosol] -> Norverapamil [extracellular space]

309. Glucuronate transport in via proton symport N-Hydroxylated Phenacetin Glucuronide
   N-Hydroxylated Phenacetin Glucuronide [extracellular space] + H+ [extracellular space] -> N-Hydroxylated Phenacetin Glucuronide [cytosol] + H+ [cytosol]

310. beta-glucuronidase reaction product export N-Hydroxylated Phenacetin
   N-Hydroxylated Phenacetin [cytosol] -> N-Hydroxylated Phenacetin [extracellular space]

311. O2 transport in via diffusion
   O2 [extracellular space] -> O2 [cytosol]

312. Glucuronate transport in via proton symport O-Desmethylepigalantamine Glucuronide
   H+ [extracellular space] + O-Desmethylepigalantamine Glucuronide [extracellular space] -> H+ [cytosol] + O-Desmethylepigalantamine Glucuronide [cytosol]

313. beta-glucuronidase reaction product export O-Desmethylepigalantamine
   O-Desmethylepigalantamine [cytosol] -> O-Desmethylepigalantamine [extracellular space]

314. Glucuronate transport in via proton symport O-Desmethylgalantamine Glucuronide
   H+ [extracellular space] + O-Desmethylgalantamine Glucuronide [extracellular space] -> H+ [cytosol] + O-Desmethylgalantamine Glucuronide [cytosol]

315. beta-glucuronidase reaction product export O-Desmethylgalantamine
   O-Desmethylgalantamine [cytosol] -> O-Desmethylgalantamine [extracellular space]

316. Glucuronate transport in via proton symport Etravarine Monohydroxylated Glucuronide (M7)
   H+ [extracellular space] + Etravarine Monohydroxylated Glucuronide (M7) [extracellular space] -> H+ [cytosol] + Etravarine Monohydroxylated Glucuronide (M7) [cytosol]

317. beta-glucuronidase reaction product export Etravarine Monohydroxylated (M1  M2  M3)
   Etravarine Monohydroxylated (M1, M2, M3) [cytosol] -> Etravarine Monohydroxylated (M1, M2, M3) [extracellular space]

318. Glucuronate transport in via proton symport Phenobarbital O-Glucuronide
   H+ [extracellular space] + Phenobarbital O-Glucuronide [extracellular space] -> H+ [cytosol] + Phenobarbital O-Glucuronide [cytosol]

319. beta-glucuronidase reaction product export P-Hydroxyphenobarbital
   P-Hydroxyphenobarbital [cytosol] -> P-Hydroxyphenobarbital [extracellular space]

320. Lead (Pb+2) ABC transporter
   ATP [cytosol] + H2O [cytosol] + Lead [cytosol] -> ADP [cytosol] + H+ [cytosol] + Lead [extracellular space] + phosphate [cytosol]
   Genes: SAG0341_RS122350 or SAG0341_RS122325 or SAG0341_RS122315

321. L-phenylalanine reversible transport via proton symport
   H+ [extracellular space] + L-phenylalanine [extracellular space] <-> H+ [cytosol] + L-phenylalanine [cytosol]

322. Glucuronate transport in via proton symport 3-(3-Hydroxyphenyl)Propionate Glucuronide
   H+ [extracellular space] + 3-(3-Hydroxyphenyl)Propionate Glucuronide [extracellular space] -> H+ [cytosol] + 3-(3-Hydroxyphenyl)Propionate Glucuronide [cytosol]

323. beta-glucuronidase reaction product export 3-(3-hydroxyphenyl)propionate
   p-hydroxyphenylpropionic acid [cytosol] -> p-hydroxyphenylpropionic acid [extracellular space]

324. Glucuronate transport in via proton symport Phenacetin Glucuronide
   H+ [extracellular space] + Phenacetin Glucuronide [extracellular space] -> H+ [cytosol] + Phenacetin Glucuronide [cytosol]

325. phosphate transport via ABC system, EC 3.6.3.27
   ATP [cytosol] + H2O [cytosol] + phosphate [extracellular space] -> ADP [cytosol] + H+ [cytosol] + 2 phosphate [cytosol]
   Genes: (SAG0341_RS119305 or SAG0341_RS115560) and (SAG0341_RS115565 or SAG0341_RS119300) and (SAG0341_RS119320 or SAG0341_RS119315 or SAG0341_RS115550) and (SAG0341_RS119310 or SAG0341_RS115555)

326. Pantothenate transport via ECF transporter
   ATP [cytosol] + H2O [cytosol] + (R)-Pantothenate [extracellular space] -> ADP [cytosol] + H+ [cytosol] + phosphate [cytosol] + (R)-Pantothenate [cytosol]

327. Glucuronate transport in via proton symport Probenecid Acyl Beta-D-Glucuronide
   H+ [extracellular space] + Probenecid Acyl Beta-D-Glucuronide [extracellular space] -> H+ [cytosol] + Probenecid Acyl Beta-D-Glucuronide [cytosol]

328. beta-glucuronidase reaction product export Probenecid
   Probenecid [cytosol] -> Probenecid [extracellular space]

329. Glucuronate transport in via proton symport Prontosil Glucuronide
   H+ [extracellular space] + Prontosil Glucuronide [extracellular space] -> H+ [cytosol] + Prontosil Glucuronide [cytosol]

330. beta-glucuronidase reaction product export Prontosil
   Prontosil [cytosol] -> Prontosil [extracellular space]

331. Glucuronate transport in via proton symport Propranolol Glucuronide
   H+ [extracellular space] + Propranolol Glucuronide [extracellular space] -> H+ [cytosol] + Propranolol Glucuronide [cytosol]

332. beta-glucuronidase reaction product export Propranolol
   Propranolol [cytosol] -> Propranolol [extracellular space]

333. L-proline transport via ABC system
   ATP [cytosol] + H2O [cytosol] + L-proline [extracellular space] -> ADP [cytosol] + H+ [cytosol] + phosphate [cytosol] + L-proline [cytosol]
   Genes: SAG0341_RS117350 or SAG0341_RS0111655

334. Glucuronate transport in via proton symport Paroxetine Mii Glucuronide
   H+ [extracellular space] + Paroxetine Mii Glucuronide [extracellular space] -> H+ [cytosol] + Paroxetine Mii Glucuronide [cytosol]

335. beta-glucuronidase reaction product export Paroxetine Mii
   Paroxetine Mii [cytosol] -> Paroxetine Mii [extracellular space]

336. Glucuronate transport in via proton symport Paroxetine Mi Glucuronide
   H+ [extracellular space] + Paroxetine Mi Glucuronide [extracellular space] -> H+ [cytosol] + Paroxetine Mi Glucuronide [cytosol]

337. beta-glucuronidase reaction product export Paroxetine Mi
   Paroxetine Mi [cytosol] -> Paroxetine Mi [extracellular space]

338. Putrescine-ABC transport, EC 3.6.3.31
   ATP [cytosol] + H2O [cytosol] + Putrescine [extracellular space] -> ADP [cytosol] + H+ [cytosol] + phosphate [cytosol] + Putrescine [cytosol]
   Genes: SAG0341_RS113915 and SAG0341_RS113905 and unknown genes and SAG0341_RS113900 and SAG0341_RS113910 and unknown gene

339. Glucuronate transport in via proton symport pitavastatin-glucuronide
   H+ [extracellular space] + pitavastatin-glucuronide [extracellular space] -> H+ [cytosol] + pitavastatin-glucuronide [cytosol]

340. beta-glucuronidase reaction product export pitavastatin
   pitavastatin [cytosol] -> pitavastatin [extracellular space]

341. Glucuronate transport in via proton symport pravastatin glucuronide
   H+ [extracellular space] + pravastatin glucuronide [extracellular space] -> H+ [cytosol] + pravastatin glucuronide [cytosol]

342. beta-glucuronidase reaction product export pravastatin
   pravastatin [cytosol] -> pravastatin [extracellular space]

343. Glucuronate transport in via proton symport Lactam N-Glucuronide Of R406
   H+ [extracellular space] + Lactam N-Glucuronide Of R406 [extracellular space] -> H+ [cytosol] + Lactam N-Glucuronide Of R406 [cytosol]

344. beta-glucuronidase reaction product export R406
   R406 [cytosol] -> R406 [extracellular space]

345. Glucuronate transport in via proton symport Glucuronide R529
   H+ [extracellular space] + Glucuronide R529 [extracellular space] -> H+ [cytosol] + Glucuronide R529 [cytosol]

346. beta-glucuronidase reaction product export R529
   R529 [cytosol] -> R529 [extracellular space]

347. beta-glucuronidase reaction product export regorafenib
   Regorafenib [cytosol] -> Regorafenib [extracellular space]

348. Glucuronate transport in via proton symport Repaglinide Acyl-Beta-D-Glucuronide
   H+ [extracellular space] + Repaglinide Acyl-Beta-D-Glucuronide [extracellular space] -> H+ [cytosol] + Repaglinide Acyl-Beta-D-Glucuronide [cytosol]

349. beta-glucuronidase reaction product export Repaglinide
   Repaglinide [cytosol] -> Repaglinide [extracellular space]

350. riboflavin transport in via proton symport reversible
   H+ [extracellular space] + Riboflavin [extracellular space] <-> H+ [cytosol] + Riboflavin [cytosol]
   Genes: SAG0341_RS121355

351. Glucuronate transport in via proton symport SKF 104557 Carbamyl Glucuronide
   H+ [extracellular space] + SKF 104557 Carbamyl Glucuronide [extracellular space] -> H+ [cytosol] + SKF 104557 Carbamyl Glucuronide [cytosol]

352. beta-glucuronidase reaction product export SKF 104557  (N-Despropyl Ropinirole)
   SKF 104557 (N-Despropyl Ropinirole) [cytosol] -> SKF 104557 (N-Despropyl Ropinirole) [extracellular space]

353. Glucuronate transport in via proton symport SKF 96990 Glucuronide
   H+ [extracellular space] + SKF 96990 Glucuronide [extracellular space] -> H+ [cytosol] + SKF 96990 Glucuronide [cytosol]

354. beta-glucuronidase reaction product export SKF 96990
   SKF 96990 [cytosol] -> SKF 96990 [extracellular space]

355. Glucuronate transport in via proton symport SKF 89124 Glucuronide
   H+ [extracellular space] + SKF 89124 Glucuronide [extracellular space] -> H+ [cytosol] + SKF 89124 Glucuronide [cytosol]

356. beta-glucuronidase reaction product export Hydroxy Ropinirole
   Hydroxy Ropinirole [cytosol] -> Hydroxy Ropinirole [extracellular space]

357. Glucuronate transport in via proton symport rosuvastatin-glucuronide
   H+ [extracellular space] + rosuvastatin-glucuronide [extracellular space] -> H+ [cytosol] + rosuvastatin-glucuronide [cytosol]

358. beta-glucuronidase reaction product export rosuvastatin
   rosuvastatin [cytosol] -> rosuvastatin [extracellular space]

359. Glucuronate transport in via proton symport R-6-Hydroxywarfarin Glucuronate
   R-6-Hydroxywarfarin Glucuronate [extracellular space] + H+ [extracellular space] -> R-6-Hydroxywarfarin Glucuronate [cytosol] + H+ [cytosol]

360. beta-glucuronidase reaction product export R-6-Hydroxywarfarin
   R-6-Hydroxywarfarin [cytosol] -> R-6-Hydroxywarfarin [extracellular space]

361. Glucuronate transport in via proton symport R-7-Hydroxy Warfarin Glucuronate
   R-7-Hydroxy Warfarin Glucuronate [extracellular space] + H+ [extracellular space] -> R-7-Hydroxy Warfarin Glucuronate [cytosol] + H+ [cytosol]

362. beta-glucuronidase reaction product export R-7-Hydroxywarfarin
   R-7-Hydroxywarfarin [cytosol] -> R-7-Hydroxywarfarin [extracellular space]

363. Glucuronate transport in via proton symport R-8-Hydroxywarfarin Glucuronate
   R-8-Hydroxywarfarin Glucuronate [extracellular space] + H+ [extracellular space] -> R-8-Hydroxywarfarin Glucuronate [cytosol] + H+ [cytosol]

364. beta-glucuronidase reaction product export R-8-Hydroxywarfarin
   R-8-Hydroxywarfarin [cytosol] -> R-8-Hydroxywarfarin [extracellular space]

365. salicin transport via PEP:Pyr PTS
   Phosphoenolpyruvate [cytosol] + Salicin [extracellular space] -> Pyruvate [cytosol] + Salicin 6-phosphate [cytosol]
   Genes: (SAG0341_RS114720 or SAG0341_RS112890) and (SAG0341_RS112890 or SAG0341_RS114720) and SAG0341_RS112735 and (SAG0341_RS112890 or SAG0341_RS114720) and unknown gene

366. D sorbitol transport via PEPPyr PTS
   Phosphoenolpyruvate [cytosol] + D-glucitol [extracellular space] -> Pyruvate [cytosol] + D-Sorbitol 6-phosphate [cytosol]
   Genes: SAG0341_RS112735 and unknown genes

367. beta-glucuronidase reaction product export Sb-611855 (Intermediate Of M3)
   Sb-611855 (Intermediate Of M3) [cytosol] -> Sb-611855 (Intermediate Of M3) [extracellular space]

368. beta-glucuronidase reaction product export Sb_Y (Intermediate Of M4)
   Sb_Y (Intermediate Of M4) [cytosol] -> Sb_Y (Intermediate Of M4) [extracellular space]

369. Glucuronate transport in via proton symport SCH 488128
   H+ [extracellular space] + SCH 488128 [extracellular space] -> H+ [cytosol] + SCH 488128 [cytosol]

370. Glucuronate transport in via proton symport SCH 57871 Glucuronide
   H+ [extracellular space] + SCH 57871 Glucuronide [extracellular space] -> H+ [cytosol] + SCH 57871 Glucuronide [cytosol]

371. beta-glucuronidase reaction product export SCH 57871
   SCH 57871 [cytosol] -> SCH 57871 [extracellular space]

372. L-serine reversible transport via proton symport
   H+ [extracellular space] + L-serine [extracellular space] <-> H+ [cytosol] + L-serine [cytosol]

373. Glucuronate transport in via proton symport Nw 1689 Acyl Glucuronide
   H+ [extracellular space] + Nw 1689 Acyl Glucuronide [extracellular space] -> H+ [cytosol] + Nw 1689 Acyl Glucuronide [cytosol]

374. beta-glucuronidase reaction product export Nw 1689 (N-Dealkylated Safinamide)
   Nw 1689 (N-Dealkylated Safinamide) [cytosol] -> Nw 1689 (N-Dealkylated Safinamide) [extracellular space]

375. Glucuronate transport in via proton symport Sulfathiazole Glucuronide
   H+ [extracellular space] + Sulfathiazole Glucuronide [extracellular space] -> H+ [cytosol] + Sulfathiazole Glucuronide [cytosol]

376. beta-glucuronidase reaction product export Sulfathiazole
   Sulfathiazole [cytosol] -> Sulfathiazole [extracellular space]

377. Glucuronate transport in via proton symport simvastatin-acyl-glucuronide
   H+ [extracellular space] + simvastatin-acyl-glucuronide [extracellular space] -> H+ [cytosol] + simvastatin-acyl-glucuronide [cytosol]

378. Glucuronate transport in via proton symport 2-Sulfamoylacetylphenol Glucuronide
   H+ [extracellular space] + 2-Sulfamoylacetylphenol Glucuronide [extracellular space] -> H+ [cytosol] + 2-Sulfamoylacetylphenol Glucuronide [cytosol]

379. beta-glucuronidase reaction product export 2-Sulfamoylacetylphenol
   2-Sulfamoylacetylphenol [cytosol] -> 2-Sulfamoylacetylphenol [extracellular space]

380. beta-glucuronidase reaction product export simvastatin dihydroxy acid form
   simvastatin dihydroxy acid form [cytosol] -> simvastatin dihydroxy acid form [extracellular space]

381. Glucuronate transport in via proton symport SN38 glucuronide
   H+ [extracellular space] + SN38 glucuronide [extracellular space] -> H+ [cytosol] + SN38 glucuronide [cytosol]

382. beta-glucuronidase reaction product export SN-38 (active metabolite of irinotecan)
   SN-38 [cytosol] -> SN-38 [extracellular space]

383. sulfate transport in via proton symport
   H+ [extracellular space] + sulfate [extracellular space] <-> H+ [cytosol] + sulfate [cytosol]

384. spermidine transport via ABC system, EC 3.6.3.31
   ATP [cytosol] + H2O [cytosol] + Spermidine [extracellular space] -> ADP [cytosol] + H+ [cytosol] + phosphate [cytosol] + Spermidine [cytosol]
   Genes: unknown gene and SAG0341_RS113905 and SAG0341_RS113915 and SAG0341_RS113910 and SAG0341_RS113900 and unknown genes

385. Glucuronate transport in via proton symport Sulfinpyrazone Glucuronide
   H+ [extracellular space] + Sulfinpyrazone Glucuronide [extracellular space] -> H+ [cytosol] + Sulfinpyrazone Glucuronide [cytosol]

386. Glucuronate transport in via proton symport Sulfinpyrazone Sulfone Glucuronide
   H+ [extracellular space] + Sulfinpyrazone Sulfone Glucuronide [extracellular space] -> H+ [cytosol] + Sulfinpyrazone Sulfone Glucuronide [cytosol]

387. beta-glucuronidase reaction product export Sulfinpyrazone Sulfone
   Sulfinpyrazone Sulfone [cytosol] -> Sulfinpyrazone Sulfone [extracellular space]

388. beta-glucuronidase reaction product export Sulfinpyrazone
   Sulfinpyrazone [cytosol] -> Sulfinpyrazone [extracellular space]

389. Glucuronate transport in via proton symport Sitagliptin M3 (Ether Glucuronide Conjugate Of A Hydroxylated Derivative)
   H+ [extracellular space] + Sitagliptin M3 (Ether Glucuronide Conjugate Of A Hydroxylated Derivative) [extracellular space] -> H+ [cytosol] + Sitagliptin M3 (Ether Glucuronide Conjugate Of A Hydroxylated Derivative) [cytosol]

390. Glucuronate transport in via proton symport Sitagliptin M4 (N-Carbomyl Glucuronide Conjugate)
   H+ [extracellular space] + Sitagliptin M4 (N-Carbomyl Glucuronide Conjugate) [extracellular space] -> H+ [cytosol] + Sitagliptin M4 (N-Carbomyl Glucuronide Conjugate) [cytosol]

391. beta-glucuronidase reaction product export Sitagliptin
   Sitagliptin [cytosol] -> Sitagliptin [extracellular space]

392. Succinate transport via diffusion
   Succinate [cytosol] <-> Succinate [extracellular space]

393. sucrose transport via PEP:Pyr PTS, EC 2.7.1.69
   Phosphoenolpyruvate [cytosol] + Sucrose [extracellular space] -> Pyruvate [cytosol] + Sucrose 6-phosphate [cytosol]
   Genes: unknown gene and SAG0341_RS120195 and SAG0341_RS112735 and SAG0341_RS120195

394. Glucuronate transport in via proton symport S-4-Hydroxywarfarin Glucuronate
   S-4-Hydroxywarfarin Glucuronate [extracellular space] + H+ [extracellular space] -> S-4-Hydroxywarfarin Glucuronate [cytosol] + H+ [cytosol]

395. beta-glucuronidase reaction product export S-4-Hydroxywarfarin
   S-4-Hydroxywarfarin [cytosol] -> S-4-Hydroxywarfarin [extracellular space]

396. Glucuronate transport in via proton symport S-6-Hydroxywarfarin Glucuronate
   S-6-Hydroxywarfarin Glucuronate [extracellular space] + H+ [extracellular space] -> S-6-Hydroxywarfarin Glucuronate [cytosol] + H+ [cytosol]

397. beta-glucuronidase reaction product export S-6-Hydroxywarfarin
   S-6-Hydroxywarfarin [cytosol] -> S-6-Hydroxywarfarin [extracellular space]

398. Glucuronate transport in via proton symport N-(2-Methyl-3-Chlorophenyl)-Anthranilic Acid
   H+ [extracellular space] + N-(2-Methyl-3-Chlorophenyl)-Anthranilic Acid [extracellular space] -> H+ [cytosol] + N-(2-Methyl-3-Chlorophenyl)-Anthranilic Acid [cytosol]

399. Glucuronate transport in via proton symport Troglitazone Glucuronide
   H+ [extracellular space] + Troglitazone Glucuronide [extracellular space] -> H+ [cytosol] + Troglitazone Glucuronide [cytosol]

400. beta-glucuronidase reaction product export Troglitazone
   Troglitazone [cytosol] -> Troglitazone [extracellular space]

401. thiamine transport via ABC system
   ATP [cytosol] + H2O [cytosol] + Thiamin [extracellular space] -> ADP [cytosol] + H+ [cytosol] + phosphate [cytosol] + Thiamin [cytosol]
   Genes: unknown gene and SAG0341_RS112660 and SAG0341_RS0111775

402. L-threonine reversible transport via proton symport
   H+ [extracellular space] + L-threonine [extracellular space] <-> H+ [cytosol] + L-threonine [cytosol]

403. beta-glucuronidase reaction product export thiomethyl-sulphoxide-conjugate-acetaminophen
   thiomethyl-sulphoxide-conjugate-acetaminophen [cytosol] -> thiomethyl-sulphoxide-conjugate-acetaminophen [extracellular space]

404. beta-glucuronidase reaction product export Tolfenamic Acid 1A
   Tolfenamic Acid 1A [cytosol] -> Tolfenamic Acid 1A [extracellular space]

405. beta-glucuronidase reaction product export Tolfenamic Acid 1B
   Tolfenamic Acid 1B [cytosol] -> Tolfenamic Acid 1B [extracellular space]

406. beta-glucuronidase reaction product export Tolfenamic Acid 1X
   Tolfenamic Acid 1X [cytosol] -> Tolfenamic Acid 1X [extracellular space]

407. beta-glucuronidase reaction product export Tolfenamic Acid 2A
   Tolfenamic Acid 2A [cytosol] -> Tolfenamic Acid 2A [extracellular space]

408. beta-glucuronidase reaction product export Tolfenamic Acid 2
   Tolfenamic Acid 2 [cytosol] -> Tolfenamic Acid 2 [extracellular space]

409. beta-glucuronidase reaction product export Tolfenamic Acid 3
   Tolfenamic Acid 3 [cytosol] -> Tolfenamic Acid 3 [extracellular space]

410. beta-glucuronidase reaction product export Tolfenamic Acid 4
   Tolfenamic Acid 4 [cytosol] -> Tolfenamic Acid 4 [extracellular space]

411. Glucuronate transport in via proton symport N-(2-Hydroxymethyl-3-Chlorophenyl)-Anthranilic Acid
   H+ [extracellular space] + N-(2-Hydroxymethyl-3-Chlorophenyl)-Anthranilic Acid [extracellular space] -> H+ [cytosol] + N-(2-Hydroxymethyl-3-Chlorophenyl)-Anthranilic Acid [cytosol]

412. Glucuronate transport in via proton symport N-(2-Hydroxymethyl-3-Chloro-4-Hydroxyphenyl)-Anthranilic Acid
   H+ [extracellular space] + N-(2-Hydroxymethyl-3-Chloro-4-Hydroxyphenyl)-Anthranilic Acid [extracellular space] -> H+ [cytosol] + N-(2-Hydroxymethyl-3-Chloro-4-Hydroxyphenyl)-Anthranilic Acid [cytosol]

413. Glucuronate transport in via proton symport N-(2-Formyl-3-Chlorophenyl) Anthranilic Acid
   H+ [extracellular space] + N-(2-Formyl-3-Chlorophenyl) Anthranilic Acid [extracellular space] -> H+ [cytosol] + N-(2-Formyl-3-Chlorophenyl) Anthranilic Acid [cytosol]

414. Glucuronate transport in via proton symport Tolfenamic Acid M4A
   H+ [extracellular space] + Tolfenamic Acid M4A [extracellular space] -> H+ [cytosol] + Tolfenamic Acid M4A [cytosol]

415. Glucuronate transport in via proton symport N-(2-Methyl-3- Chloro-4-Hydroxyphenyl)-Anthranilic Acid
   H+ [extracellular space] + N-(2-Methyl-3- Chloro-4-Hydroxyphenyl)-Anthranilic Acid [extracellular space] -> H+ [cytosol] + N-(2-Methyl-3- Chloro-4-Hydroxyphenyl)-Anthranilic Acid [cytosol]

416. Glucuronate transport in via proton symport Tolfenamic Acid M5A
   H+ [extracellular space] + Tolfenamic Acid M5A [extracellular space] -> H+ [cytosol] + Tolfenamic Acid M5A [cytosol]

417. Glucuronate transport in via proton symport Tolfenamic Acid M5B
   H+ [extracellular space] + Tolfenamic Acid M5B [extracellular space] -> H+ [cytosol] + Tolfenamic Acid M5B [cytosol]

418. Glucuronate transport in via proton symport N-(2-Carboxy-3-Chlorophenyl)-Anthranilic Acid
   H+ [extracellular space] + N-(2-Carboxy-3-Chlorophenyl)-Anthranilic Acid [extracellular space] -> H+ [cytosol] + N-(2-Carboxy-3-Chlorophenyl)-Anthranilic Acid [cytosol]

419. Glucuronate transport in via proton symport N-(2-Methyl-3-Chloro-4-Metoxyphenyl)-Anthranilic Acid
   H+ [extracellular space] + N-(2-Methyl-3-Chloro-4-Metoxyphenyl)-Anthranilic Acid [extracellular space] -> H+ [cytosol] + N-(2-Methyl-3-Chloro-4-Metoxyphenyl)-Anthranilic Acid [cytosol]

420. beta-glucuronidase reaction product export Tolfenamic Acid
   Tolfenamic Acid [cytosol] -> Tolfenamic Acid [extracellular space]

421. Glucuronate transport in via proton symport Telmisartan Glucuronide
   H+ [extracellular space] + Telmisartan Glucuronide [extracellular space] -> H+ [cytosol] + Telmisartan Glucuronide [cytosol]

422. beta-glucuronidase reaction product export Telmisartan
   Telmisartan [cytosol] -> Telmisartan [extracellular space]

423. beta-glucuronidase reaction product export thiomethyl-conjugate-acetaminophen
   thiomethyl-conjugate-acetaminophen [cytosol] -> thiomethyl-conjugate-acetaminophen [extracellular space]

424. Glucuronate transport in via proton symport Tolcapone N-Acetyl Amino Glucuronide
   H+ [extracellular space] + Tolcapone N-Acetyl Amino Glucuronide [extracellular space] -> H+ [cytosol] + Tolcapone N-Acetyl Amino Glucuronide [cytosol]

425. beta-glucuronidase reaction product export Tolcapone N-Acetyl Amino Metabolite
   Tolcapone N-Acetyl Amino Metabolite [cytosol] -> Tolcapone N-Acetyl Amino Metabolite [extracellular space]

426. Glucuronate transport in via proton symport Tolcapone Amine Glucuronide
   H+ [extracellular space] + Tolcapone Amine Glucuronide [extracellular space] -> H+ [cytosol] + Tolcapone Amine Glucuronide [cytosol]

427. beta-glucuronidase reaction product export Tolcapone Amine Derivative
   Tolcapone Amine Derivative [cytosol] -> Tolcapone Amine Derivative [extracellular space]

428. Glucuronate transport in via proton symport Tolcapone 3-Beta-D-Glucuronide
   H+ [extracellular space] + Tolcapone 3-Beta-D-Glucuronide [extracellular space] -> H+ [cytosol] + Tolcapone 3-Beta-D-Glucuronide [cytosol]

429. beta-glucuronidase reaction product export Tolcapone?è
   Tolcapone [cytosol] -> Tolcapone [extracellular space]

430. beta-glucuronidase reaction product export Tempol Hydroxylamine
   Tempol Hydroxylamine [cytosol] -> Tempol Hydroxylamine [extracellular space]

431. Glucuronate transport in via proton symport Tempol 1-O-Glucuronide And 4-O-Glucoside
   H+ [extracellular space] + Tempol 1-O-Glucuronide And 4-O-Glucoside [extracellular space] -> H+ [cytosol] + Tempol 1-O-Glucuronide And 4-O-Glucoside [cytosol]

432. Glucuronate transport in via proton symport Tempol 4-O-Glucuronide
   H+ [extracellular space] + Tempol 4-O-Glucuronide [extracellular space] -> H+ [cytosol] + Tempol 4-O-Glucuronide [cytosol]

433. beta-glucuronidase reaction product export Tempol 4-O-Glucoside
   Tempol 4-O-Glucoside [cytosol] -> Tempol 4-O-Glucoside [extracellular space]

434. trehalose transport via PEP:Pyr PTS, EC 2.7.1.69
   Phosphoenolpyruvate [cytosol] + Trehalose [extracellular space] -> Pyruvate [cytosol] + alpha,alpha-Trehalose 6-phosphate [cytosol]
   Genes: unknown gene and SAG0341_RS116740 and SAG0341_RS116740 and SAG0341_RS112735

435. L-tryptophan reversible transport via proton symport
   H+ [extracellular space] + L-tryptophan [extracellular space] <-> H+ [cytosol] + L-tryptophan [cytosol]

436. Glucuronate transport in via proton symport thiomethyl-sulphoxide-acetaminophen-glucuronide
   H+ [extracellular space] + thiomethyl-sulphoxide-acetaminophen-glucuronide [extracellular space] -> H+ [cytosol] + thiomethyl-sulphoxide-acetaminophen-glucuronide [cytosol]

437. uracil transport in via proton symport
   H+ [extracellular space] + uracil [extracellular space] -> H+ [cytosol] + uracil [cytosol]
   Genes: SAG0341_RS119520

438. L-valine transport via ABC system
   ATP [cytosol] + H2O [cytosol] + L-valine [extracellular space] -> ADP [cytosol] + H+ [cytosol] + phosphate [cytosol] + L-valine [cytosol]
   Genes: SAG0341_RS116545 or SAG0341_RS116535 or SAG0341_RS116540 or SAG0341_RS116530

439. L-valine reversible transport via proton symport
   H+ [extracellular space] + L-valine [extracellular space] <-> H+ [cytosol] + L-valine [cytosol]
   Genes: SAG0341_RS116270 or SAG0341_RS117960

440. xanthine transport in via proton symport
   H+ [extracellular space] + Xanthine [extracellular space] -> H+ [cytosol] + Xanthine [cytosol]
   Genes: SAG0341_RS113790 or WP_000671521.1

441. Major Facilitator(MFS) TCDB:2.A.1.14.6
   Chloride [extracellular space] <-> Chloride [cytosol]
   Genes: SAG0341_RS118935 or SAG0341_RS113085

442. 7-Aminoclonazepam transport, reversible, hypothetical reaction
   7-Aminoclonazepam [extracellular space] <-> 7-Aminoclonazepam [cytosol]

443. 7-Amino Nitrozepam transport, reversible, hypothetical reaction
   7-Amino Nitrozepam [extracellular space] <-> 7-Amino Nitrozepam [cytosol]

444. Clonazepam transport, reversible, hypothetical reaction
   Clonazepam [extracellular space] <-> Clonazepam [cytosol]

445. Nitrosochloramphenicol transport, reversible, hypothetical reaction
   Nitrosochloramphenicol [extracellular space] <-> Nitrosochloramphenicol [cytosol]

446. Nitrazepam transport, reversible, hypothetical reaction
   Nitrazepam, Benzalin, Neozepam [extracellular space] <-> Nitrazepam, Benzalin, Neozepam [cytosol]

447. beta-glucuronidase reaction product export Chloramphenicol
   Chloramphenicol [cytosol] -> Chloramphenicol [extracellular space]

448. Chloramphenicol transport, reversible, hypothetical reaction
   Chloramphenicol [extracellular space] <-> Chloramphenicol [cytosol]

449. Copper transport via ABC system, EC 3.6.3.4
   ATP [cytosol] + Cu2+ [extracellular space] + H2O [cytosol] -> ADP [cytosol] + Cu2+ [cytosol] + H+ [cytosol] + phosphate [cytosol]
   Genes: SAG0341_RS122350 or WP_001245437.1 or SAG0341_RS122325 or SAG0341_RS118285 or SAG0341_RS122315

450. Copper export via ATPase, EC 3.6.3, 3.6.3.4
   ATP [cytosol] + Cu2+ [cytosol] + H2O [cytosol] -> ADP [cytosol] + Cu2+ [extracellular space] + H+ [cytosol] + phosphate [cytosol]
   Genes: SAG0341_RS122325 or WP_001245437.1 or SAG0341_RS122350 or SAG0341_RS122315 or SAG0341_RS118285

451. Glucuronate transport in via proton symport Hesperetin 3-O-Glucuronide (Aglycone Of Hesperidin)
   H+ [extracellular space] + Hesperetin 3-O-Glucuronide (Aglycone Of Hesperidin) [extracellular space] -> H+ [cytosol] + Hesperetin 3-O-Glucuronide (Aglycone Of Hesperidin) [cytosol]

452. beta-glucuronidase reaction product export Hesperetin 3-O-Glucuronide (Aglycone Of Hesperidin)
   Hesperetin 3-O-Glucuronide (Aglycone Of Hesperidin) [cytosol] -> Hesperetin 3-O-Glucuronide (Aglycone Of Hesperidin) [extracellular space]

453. Glucuronate transport in via proton symport Hesperetin 7-O-Glucuronide (Aglycone Of Hesperidin)
   H+ [extracellular space] + Hesperetin 7-O-Glucuronide (Aglycone Of Hesperidin) [extracellular space] -> H+ [cytosol] + Hesperetin 7-O-Glucuronide (Aglycone Of Hesperidin) [cytosol]

454. beta-glucuronidase reaction product export Hesperetin 7-O-Glucuronide (Aglycone Of Hesperidin)
   Hesperetin 7-O-Glucuronide (Aglycone Of Hesperidin) [cytosol] -> Hesperetin 7-O-Glucuronide (Aglycone Of Hesperidin) [extracellular space]

455. magnesium transport via ABC system, EC 3.6.3.2
   ATP [cytosol] + H2O [cytosol] + magnesium [extracellular space] -> ADP [cytosol] + H+ [cytosol] + magnesium [cytosol] + phosphate [cytosol]

456. magnesium transport in/out via permease (no H+)
   magnesium [cytosol] <-> magnesium [extracellular space]
   Genes: (WP_000812121.1 or QOR44_RS04195) or (SAG0341_RS120265 or SAG0341_RS112480 or SAG0341_RS118480)

457. D-ribose transport out via ABC system
   ATP [cytosol] + H2O [cytosol] + D-ribose [cytosol] -> ADP [cytosol] + H+ [cytosol] + phosphate [cytosol] + D-ribose [extracellular space]
   Genes: SAG0341_RS112000 and SAG0341_RS112010 and SAG0341_RS112005 and SAG0341_RS111995

458. D-ribose transport via ABC system, EC 3.6.3.17
   ATP [cytosol] + H2O [cytosol] + D-ribose [extracellular space] -> ADP [cytosol] + H+ [cytosol] + phosphate [cytosol] + D-ribose [cytosol]
   Genes: SAG0341_RS112005 and SAG0341_RS112000 and SAG0341_RS112010 and SAG0341_RS111995

459. Glucuronate transport in via proton symport N-(2-Methyl-3-Chloro-5-Hydroxyphenyl)-Anthranilic Acid
   H+ [extracellular space] + N-(2-Methyl-3-Chloro-5-Hydroxyphenyl)-Anthranilic Acid [extracellular space] -> H+ [cytosol] + N-(2-Methyl-3-Chloro-5-Hydroxyphenyl)-Anthranilic Acid [cytosol]

460. beta-glucuronidase reaction product export N-(2-Methyl-3-Chloro-5-Hydroxyphenyl)-Anthranilic Acid
   N-(2-Methyl-3-Chloro-5-Hydroxyphenyl)-Anthranilic Acid [cytosol] -> N-(2-Methyl-3-Chloro-5-Hydroxyphenyl)-Anthranilic Acid [extracellular space]